Cardiolipin Biosynthesis CL(16:0/17:0/19:0/22:0) (SMP0664346)

Organism: Rattus norvegicus
Category: Metabolite Pathway / Metabolic
Propagated by homology from SMP0223836

Summary:
Cardiolipin (CL) is an important component of the inner mitochondrial membrane where it constitutes about 20% of the total lipid composition. It is essential for the optimal function of numerous enzymes that are involved in mitochondrial energy metabolism (Wikipedia). Cardiolipin biosynthesis occurs mainly in the mitochondria, but there also exists an alternative synthesis route for CDP-diacylglycerol that takes place in the endoplasmic reticulum. This second route may supplement this pathway. All membrane-localized enzymes are coloured dark green in the image. First, dihydroxyacetone phosphate (or glycerone phosphate) from glycolysis is used by the cytosolic enzyme glycerol-3-phosphate dehydrogenase [NAD(+)] to synthesize sn-glycerol 3-phosphate. Second, the mitochondrial outer membrane enzyme glycerol-3-phosphate acyltransferase esterifies an acyl-group to the sn-1 position of sn-glycerol 3-phosphate to form 1-acyl-sn-glycerol 3-phosphate (lysophosphatidic acid or LPA). Third, the enzyme 1-acyl-sn-glycerol-3-phosphate acyltransferase converts LPA into phosphatidic acid (PA or 1,2-diacyl-sn-glycerol 3-phosphate) by esterifying an acyl-group to the sn-2 position of the glycerol backbone. PA is then transferred to the inner mitochondrial membrane to continue cardiolipin synthesis. Fourth, magnesium-dependent phosphatidate cytidylyltransferase catalyzes the conversion of PA into CDP-diacylglycerol. Fifth, CDP-diacylglycerol--glycerol-3-phosphate 3-phosphatidyltransferase synthesizes phosphatidylglycerophosphate (PGP). Sixth, phosphatidylglycerophosphatase and protein-tyrosine phosphatase dephosphorylates PGP to form phosphatidylglycerol (PG). Last, cardiolipin synthase catalyzes the synthesis of cardiolipin by transferring a phosphatidyl group from a second CDP-diacylglycerol to PG. It requires a divalent metal cation cofactor.

References:
PMID 15057822, PMID 22673903, PMID 15489334, PMID 15632090